iSynCJ816_STAR (GabYvonDurocher/etcGEMs): Cysteine Metabolism
Organism: an organism or community that the file does not name
8 reactions and 10 genes.
The model file names no subsystems; reactions are grouped by the subsystem or pathway that their identifiers have in BiGG, VMH, KEGG or MetaCyc, so a group may be only a fragment of its pathway.

1. Alanyl aminopeptidase (cys-gly), EC 3.4.11.2, 3.4.13.18, 3.4.11.23, 3.4.11.1, 3.4.13.-
   Cys Gly C5H10N2O3S [cytosol] + H2O [cytosol] + 0.0042292 prot_pool pseudometabolite for unmeasured proteins [autoPACMEN] -> L-Cysteine [cytosol] + Glycine [cytosol]
   Genes: SGL_RS17040 and SGL_RS09430 and map [SGL_RS14865] and map [SGL_RS16015] and map [SGL_RS14930]
   Rhea 28786, 28785; KEGG R00899; MetaNetX MNXR95828

2. Cysteine transaminase, EC 2.6.1.3, 2.6.1.1
   2-Oxoglutarate [cytosol] + L-Cysteine [cytosol] + 7.94895e-05 prot_pool pseudometabolite for unmeasured proteins [autoPACMEN] -> L-Glutamate [cytosol] + Mercaptopyruvate [cytosol]
   Genes: SGL_RS13785
   Rhea 17444, 17442; KEGG R00896, R00895; MetaNetX MNXR96990

3. Cysteine transaminase, EC 2.6.1.3, 2.6.1.1
   L-Glutamate [cytosol] + Mercaptopyruvate [cytosol] + 0.000210455 prot_pool pseudometabolite for unmeasured proteins [autoPACMEN] -> 2-Oxoglutarate [cytosol] + L-Cysteine [cytosol]
   Genes: SGL_RS13785
   Rhea 17444, 17442; KEGG R00896, R00895; MetaNetX MNXR96990

4. Serine O-acetyltransferase, EC 2.3.1.30
   Acetyl-CoA [cytosol] + L-Serine [cytosol] + 0.000438667 prot_pool pseudometabolite for unmeasured proteins [autoPACMEN] -> O-Acetyl-L-serine [cytosol] + CoA [cytosol]
   Genes: cysE [SGL_RS10115]
   Rhea 24560, 24563; KEGG R00586; MetaNetX MNXR104275

5. Cysteine synthase, EC 2.5.1.47, 2.5.1.65
   O-Acetyl-L-serine [cytosol] + Hydrogen sulfide [cytosol] + 7.08825e-05 prot_pool pseudometabolite for unmeasured proteins [autoPACMEN] -> Acetate [cytosol] + L-Cysteine [cytosol] + H+ [cytosol]
   Genes: SGL_RS02310 or cysK [SGL_RS06370]
   Rhea 14829, 14831; KEGG R00897; MetaNetX MNXR97007

6. Adenylyl-sulfate kinase, EC 2.7.1.25
   Adenosine 5'-phosphosulfate [cytosol] + ATP C10H12N5O13P3 [cytosol] + 0.00116277 prot_pool pseudometabolite for unmeasured proteins [autoPACMEN] -> ADP C10H12N5O10P2 [cytosol] + H+ [cytosol] + 3'-Phosphoadenylyl sulfate [cytosol]
   Genes: cysC [SGL_RS03840]
   Rhea 24155, 24152; KEGG R00509; MetaNetX MNXR95159

7. Phosphoadenylyl-sulfate reductase (thioredoxin), EC 1.8.4.8
   3'-Phosphoadenylyl sulfate [cytosol] + Reduced thioredoxin [cytosol] + 0.0361086 prot_pool pseudometabolite for unmeasured proteins [autoPACMEN] -> 2 H+ [cytosol] + Adenosine 3',5'-bisphosphate [cytosol] + Sulfite [cytosol] + Oxidized thioredoxin [cytosol]
   Genes: cysH [SGL_RS03060]
   KEGG R02021; MetaNetX MNXR102376

8. 3',5'-bisphosphate nucleotidase, EC 3.1.3.7, 3.1.3.97
   H2O [cytosol] + Adenosine 3',5'-bisphosphate [cytosol] + 0.00260819 prot_pool pseudometabolite for unmeasured proteins [autoPACMEN] -> AMP C10H12N5O7P [cytosol] + Phosphate [cytosol]
   Genes: SGL_RS16880
   Rhea 10041, 10040; KEGG R00188; MetaNetX MNXR96321

Genes: cysH, SGL_RS16880, SGL_RS17040, SGL_RS09430, map, cysE, SGL_RS02310, cysK, cysC, SGL_RS13785